AGORA2 Shigella flexneri 2747 71: Cholesterol metabolism
Organism: Shigella flexneri 2747 71
4 reactions and 3 genes.

1. Dimethylallyltranstransferase, EC 2.5.1.1
   Dimethylallyl diphosphate + Isopentenyl diphosphate => Geranyl diphosphate + Diphosphate  (cytosol)
   Genes: unknown gene and SF274771_3814 and SF274771_0424 and unknown gene
   Rhea 22411; KEGG R01658; MetaNetX MNXR97512

2. Geranyltranstransferase, EC 2.5.1.10
   Geranyl diphosphate + Isopentenyl diphosphate => Farnesyl diphosphate + Diphosphate  (cytosol)
   Genes: unknown gene and SF274771_3814 and SF274771_0424 and unknown gene
   Rhea 19364; KEGG R02003; MetaNetX MNXR99634

3. Farnesyltranstransferase, EC 2.5.1.29
   Farnesyl diphosphate + Isopentenyl diphosphate => 2-trans,6-trans,10-trans-geranylgeranyl diphosphate(3-) + Diphosphate  (cytosol)
   Genes: SF274771_3814
   MetaNetX MNXR55435

4. Farnesyltranstransferase (Trans, Trans, Cis-Geranylgeranyl Diphosphate-Generating), EC 2.5.1.-
   Farnesyl diphosphate + Isopentenyl diphosphate => Diphosphate + trans,trans,cis-Geranylgeranyl diphosphate  (cytosol)
   Genes: SF274771_0167
   MetaNetX MNXR99666